AGORA 1.03 Alcaligenes faecalis subsp. faecalis NCIB 8687: Fatty acid oxidation
Organism: Alcaligenes faecalis subsp. faecalis NCIB 8687
13 reactions and 11 genes.

- Acetyl-CoA + Butanoyl-CoA <-> 3-Oxohexanoyl-CoA + CoA in the cytosol. acetyl-CoA C-acyltransferase (butanoyl-CoA) (r) (EC 2.3.1.16, 2.3.1.9), encoded by ((g.24921.CDS.540 or g.24921.CDS.2766 or g.24921.CDS.3302 or g.24921.CDS.2326 or g.24921.CDS.355)) or ((g.24921.CDS.2326 or g.24921.CDS.3302 or g.24921.CDS.1825 or g.24921.CDS.2766 or g.24921.CDS.540)).
- Acetyl-CoA + Hexanoyl-CoA (n-C6:0CoA) <-> 3-Oxooctanoyl-CoA + CoA in the cytosol. acetyl-CoA C-acyltransferase (hexanoyl-CoA) (r) (EC 2.3.1.9), encoded by g.24921.CDS.2326 or g.24921.CDS.355 or g.24921.CDS.3302 or g.24921.CDS.2766 or g.24921.CDS.540.
- Acetyl-CoA + Octanoyl-CoA (n-C8:0CoA) <-> 3-Oxodecanoyl-CoA + CoA in the cytosol. acetyl-CoA C-acyltransferase (octanoyl-CoA) (r) (EC 2.3.1.16, 2.3.1.9), encoded by g.24921.CDS.2326 or g.24921.CDS.3302 or g.24921.CDS.355 or g.24921.CDS.2766 or g.24921.CDS.540.
- Acetyl-CoA + Decanoyl-CoA (n-C10:0CoA) <-> 3-Oxododecanoyl-CoA + CoA in the cytosol. acetyl-CoA C-acyltransferase (decanoyl-CoA) (r) (EC 2.3.1.9), encoded by g.24921.CDS.540 or g.24921.CDS.3302 or g.24921.CDS.2326 or g.24921.CDS.355 or g.24921.CDS.2766.
- Acetyl-CoA + Dodecanoyl-CoA (n-C12:0CoA) <-> 3-Oxotetradecanoyl-CoA + CoA in the cytosol. acetyl-CoA C-acyltransferase (dodecanoyl-CoA) (r) (EC 2.3.1.16, 2.3.1.9), encoded by g.24921.CDS.2326 or g.24921.CDS.355 or g.24921.CDS.3302 or g.24921.CDS.2766 or g.24921.CDS.540.
- Acetyl-CoA + Tetradecanoyl-CoA (n-C14:0CoA) <-> 3-oxopalmitoyl-CoA(4-) + CoA in the cytosol. acetyl-CoA C-acyltransferase (tetradecanoyl-CoA) (r) (EC 2.3.1.155, 2.3.1.16, 2.3.1.9), encoded by g.24921.CDS.540 or g.24921.CDS.3302 or g.24921.CDS.2326 or g.24921.CDS.355 or g.24921.CDS.2766.
- Acetyl-CoA + ATP + Bicarbonate -> ADP + H+ + Malonyl-CoA + phosphate in the cytosol. Acetyl Coenzyme A Carboxylase (EC 6.4.1.2), encoded by 1156918.4.peg.1619.
- acyl carrier protein + Malonyl-CoA <-> CoA + Malonyl-[acyl-carrier protein] in the cytosol. Malonyl Coenzyme A-Acp Transacylase (EC 2.3.1.-, 2.3.1.0, 2.3.1.39), encoded by 1156918.4.peg.1619.
- H2O + Octanoyl-ACP (n-C8:0ACP) -> acyl carrier protein + H+ + octanoate (n-C8:0) in the cytosol. fatty-acyl-ACP hydrolase (EC 3.1.2.21), encoded by g.24921.CDS.3527.
- acyl carrier protein + Acetyl-CoA <-> Acetyl-ACP + CoA in the cytosol. Acetyl Coenzyme A Acp Transacylase (EC 2.3.1.-, 2.3.1.179, 2.3.1.180), encoded by (g.24921.CDS.1577) and (g.24921.CDS.1689).
- H2O + Palmitoyl-CoA (n-C16:0CoA) -> CoA + H+ + Hexadecanoate (n-C16:0) in the cytosol. fatty-acid-CoA thioesterase (hexadecanoate) (EC 3.1.2.2, 3.1.2.22), encoded by g.24921.CDS.571.
- H2O + Stearoyl-CoA (n-C18:0CoA) -> CoA + H+ + octadecanoate (n-C18:0) in the cytosol. fatty-acid-CoA thioesterase (octadecanoate) (EC 3.1.2.2), encoded by g.24921.CDS.571.
- H2O + Octadecenoyl-CoA (n-C18:1CoA) -> CoA + H+ + octadecenoate (n-C18:1) in the cytosol. fatty-acid-CoA thioesterase (octadecenoate), encoded by g.24921.CDS.571.

Genes: g.24921.CDS.540, g.24921.CDS.2766, g.24921.CDS.3302, g.24921.CDS.2326, g.24921.CDS.355, g.24921.CDS.1825, 1156918.4.peg.1619, g.24921.CDS.1577, g.24921.CDS.1689, g.24921.CDS.3527, g.24921.CDS.571